AGORA2 Escherichia coli H591: Unassigned
Organism: Escherichia coli H591
5 reactions and 9 genes.

reaction | equation | compartment | EC | gene rule | PMID
Propanoate:CoA ligase (AMP-forming) irreversible | ATP + proton + Propionate => Propinol adenylate + Diphosphate | cytosol | - | ECPG_RS02820 or WP_000078239.1 | -
Propinol Adenylate:Coa Ligase (AMP-Forming) Ec:6.2.1.17 Ec:6.2.1.1 | Propinol adenylate + Coenzyme A <=> AMP + proton + Propanoyl-CoA | cytosol | 6.2.1.17 | WP_000078239.1 or ECPG_RS02820 | -
ATP:(R)-Glycerate 3-Phosphotransferase Ec:2.7.1.31 | ATP + D-glycerate => 3-Phospho-D-glycerate + ADP + proton | cytosol | 2.7.1.31 | (WP_001299416.1 or ECPG_RS21015 or WP_001315307.1) or (ECPG_RS15265 or ECPG_RS11120 or WP_000789751.1) | -
Isocitrate:NADP+ Oxidoreductase (Decarboxylating) Ec:1.1.1.42 | Isocitrate + Nicotinamide adenine dinucleotide phosphate <=> oxalatosuccinate(3-) + proton + Nicotinamide adenine dinucleotide phosphate - reduced | cytosol | 1.1.1.42 | ECPG_RS17640 | -
Oxalosuccinate:NADP+ Oxidoreductase (Decarboxylating) Ec:1.1.1.42 | oxalatosuccinate(3-) + proton => 2-Oxoglutarate + Carbon dioxide | cytosol | 1.1.1.42 | ECPG_RS17640 | -